A KEGG organism pathway
Organism: Salmonella enterica subsp. enterica serovar Enteritidis EC20090531 (Prokaryotes > Bacteria > Enterobacteria > Salmonella)
Genes are placed on KEGG's reference pathway by orthology. The organism may not use every step.

[Reaction sequence 1]
Step 1: Pyruvate => (S)-2-Acetolactate. (S)-2-Acetolactate + CO2 <=> 2 Pyruvate (R00226, EC 2.2.1.6). Catalysed by acetolactate synthase I/II/III large subunit: AU40_00675, AU40_20770, AU40_21350; acetolactate synthase I/III small subunit: ilvH (AU40_00680), AU40_20765; acetolactate synthase II small subunit: ilvM (AU40_21355).
Step 2: (S)-2-Acetolactate <=> 3-Hydroxy-3-methyl-2-oxobutanoic acid (R05071, EC 1.1.1.86). Catalysed by ketol-acid reductoisomerase: AU40_21390.
Step 3: 3-Hydroxy-3-methyl-2-oxobutanoic acid => (R)-2,3-Dihydroxy-3-methylbutanoate. (R)-2,3-Dihydroxy-3-methylbutanoate + NADP+ <=> 3-Hydroxy-3-methyl-2-oxobutanoic acid + NADPH + H+ (R04440, EC 1.1.1.86). Catalysed by ketol-acid reductoisomerase: AU40_21390.
  Alternative to steps 2-3: (S)-2-Acetolactate => (R)-2,3-Dihydroxy-3-methylbutanoate. (R)-2,3-Dihydroxy-3-methylbutanoate + NADP+ <=> (S)-2-Acetolactate + NADPH + H+ (R04439, EC 1.1.1.86). Catalysed by ketol-acid reductoisomerase: AU40_21390.
Step 4: (R)-2,3-Dihydroxy-3-methylbutanoate => 3-Methyl-2-oxobutanoic acid. (R)-2,3-Dihydroxy-3-methylbutanoate <=> 3-Methyl-2-oxobutanoic acid + H2O (R04441, EC 4.2.1.9). Catalysed by dihydroxy-acid dehydratase: AU40_19285, AU40_21365.
Step 5: 3-Methyl-2-oxobutanoic acid <=> L-Valine. L-Valine + 2-Oxoglutarate <=> 3-Methyl-2-oxobutanoic acid + L-Glutamate (R01214, EC 2.6.1.42). Catalysed by branched-chain amino acid aminotransferase: AU40_21360.
Step 6: New starting compound: 2-Oxobutanoate => (S)-2-Aceto-2-hydroxybutanoate. Pyruvate + 2-Oxobutanoate <=> (S)-2-Aceto-2-hydroxybutanoate + CO2 (R08648, EC 2.2.1.6). Catalysed by acetolactate synthase I/II/III large subunit: AU40_00675, AU40_20770, AU40_21350; acetolactate synthase I/III small subunit: ilvH, AU40_20765; acetolactate synthase II small subunit: ilvM.
Step 7: (S)-2-Aceto-2-hydroxybutanoate <=> (R)-3-Hydroxy-3-methyl-2-oxopentanoate (R05069, EC 1.1.1.86). Catalysed by ketol-acid reductoisomerase: AU40_21390.
Step 8: (R)-3-Hydroxy-3-methyl-2-oxopentanoate => (R)-2,3-Dihydroxy-3-methylpentanoate. (R)-2,3-Dihydroxy-3-methylpentanoate + NADP+ <=> (R)-3-Hydroxy-3-methyl-2-oxopentanoate + NADPH + H+ (R05068, EC 1.1.1.86). Catalysed by ketol-acid reductoisomerase: AU40_21390.
Step 9: (R)-2,3-Dihydroxy-3-methylpentanoate => (S)-3-Methyl-2-oxopentanoic acid. (R)-2,3-Dihydroxy-3-methylpentanoate <=> (S)-3-Methyl-2-oxopentanoic acid + H2O (R05070, EC 4.2.1.9). Catalysed by dihydroxy-acid dehydratase: AU40_19285, AU40_21365.
Step 10: (S)-3-Methyl-2-oxopentanoic acid <=> L-Isoleucine. L-Isoleucine + 2-Oxoglutarate <=> (S)-3-Methyl-2-oxopentanoic acid + L-Glutamate (R02199, EC 2.6.1.42). Catalysed by branched-chain amino acid aminotransferase: AU40_21360.

[Reaction sequence 2]
Step 1: L-Aspartate => 4-Phospho-L-aspartate. ATP + L-Aspartate <=> ADP + 4-Phospho-L-aspartate (R00480, EC 2.7.2.4). Catalysed by aspartate kinase: AU40_23065; bifunctional aspartokinase / homoserine dehydrogenase 1: thrA (AU40_25160); bifunctional aspartokinase / homoserine dehydrogenase 2: metL (AU40_22480).
Step 2: 4-Phospho-L-aspartate => L-Aspartate 4-semialdehyde. L-Aspartate 4-semialdehyde + Orthophosphate + NADP+ <=> 4-Phospho-L-aspartate + NADPH + H+ (R02291, EC 1.2.1.11). Catalysed by aspartate-semialdehyde dehydrogenase: AU40_19325.
Step 3: L-Aspartate 4-semialdehyde => (2S,4S)-4-Hydroxy-2,3,4,5-tetrahydrodipicolinate. L-Aspartate 4-semialdehyde + Pyruvate <=> (2S,4S)-4-Hydroxy-2,3,4,5-tetrahydrodipicolinate + H2O (R10147, EC 4.3.3.7). Catalysed by 4-hydroxy-tetrahydrodipicolinate synthase: AU40_14040.
Step 4: (2S,4S)-4-Hydroxy-2,3,4,5-tetrahydrodipicolinate => 2,3,4,5-Tetrahydrodipicolinate. 2,3,4,5-Tetrahydrodipicolinate + NAD+ + H2O <=> (2S,4S)-4-Hydroxy-2,3,4,5-tetrahydrodipicolinate + NADH + H+ (R04198, EC 1.17.1.8). Catalysed by 4-hydroxy-tetrahydrodipicolinate reductase: AU40_00345. Alternatively: 2,3,4,5-Tetrahydrodipicolinate + NADP+ + H2O <=> (2S,4S)-4-Hydroxy-2,3,4,5-tetrahydrodipicolinate + NADPH + H+ (R04199, EC 1.17.1.8). Catalysed by 4-hydroxy-tetrahydrodipicolinate reductase: AU40_00345.
Step 5: 2,3,4,5-Tetrahydrodipicolinate => N-Succinyl-2-L-amino-6-oxoheptanedioate. Succinyl-CoA + 2,3,4,5-Tetrahydrodipicolinate + H2O <=> CoA + N-Succinyl-2-L-amino-6-oxoheptanedioate (R04365, EC 2.3.1.117). Catalysed by 2,3,4,5-tetrahydropyridine-2,6-dicarboxylate N-succinyltransferase: dapD (AU40_01250).
Step 6: N-Succinyl-2-L-amino-6-oxoheptanedioate => N-Succinyl-LL-2,6-diaminoheptanedioate. N-Succinyl-LL-2,6-diaminoheptanedioate + 2-Oxoglutarate <=> N-Succinyl-2-L-amino-6-oxoheptanedioate + L-Glutamate (R04475, EC 2.6.1.17). Catalysed by acetylornithine/N-succinyldiaminopimelate aminotransferase: argD (AU40_18950).
Step 7: N-Succinyl-LL-2,6-diaminoheptanedioate => LL-2,6-Diaminoheptanedioate. N-Succinyl-LL-2,6-diaminoheptanedioate + H2O <=> Succinate + LL-2,6-Diaminoheptanedioate (R02734, EC 3.5.1.18). Catalysed by succinyl-diaminopimelate desuccinylase: AU40_14010.
Step 8: LL-2,6-Diaminoheptanedioate <=> meso-2,6-Diaminoheptanedioate (R02735, EC 5.1.1.7). Catalysed by diaminopimelate epimerase: dapF (AU40_21585).
Step 9: meso-2,6-Diaminoheptanedioate => L-Lysine. meso-2,6-Diaminoheptanedioate <=> L-Lysine + CO2 (R00451, EC 4.1.1.20). Catalysed by diaminopimelate decarboxylase: AU40_16345.

[Reaction sequence 3 (genes listed for only part of it)]
Step 1: L-Aspartate => 4-Phospho-L-aspartate. Reaction R00480 (AU40_23065, thrA, metL), as in step 1 of reaction sequence 2.
Step 2: 4-Phospho-L-aspartate => L-Aspartate 4-semialdehyde. Reaction R02291 (AU40_19325), as in step 2 of reaction sequence 2.
Step 3: L-Aspartate 4-semialdehyde => L-Homoserine. L-Homoserine + NAD+ <=> L-Aspartate 4-semialdehyde + NADH + H+ (R01773, EC 1.1.1.3). Catalysed by bifunctional aspartokinase / homoserine dehydrogenase 1: thrA; bifunctional aspartokinase / homoserine dehydrogenase 2: metL. Alternatively: L-Homoserine + NADP+ <=> L-Aspartate 4-semialdehyde + NADPH + H+ (R01775, EC 1.1.1.3). Catalysed by bifunctional aspartokinase / homoserine dehydrogenase 1: thrA; bifunctional aspartokinase / homoserine dehydrogenase 2: metL.
Step 4: L-Homoserine => O-Succinyl-L-homoserine. Succinyl-CoA + L-Homoserine <=> CoA + O-Succinyl-L-homoserine (R01777, EC 2.3.1.46). Catalysed by homoserine O-succinyltransferase/O-acetyltransferase: AU40_22950.
Step 5: O-Succinyl-L-homoserine => L-Cystathionine. O-Succinyl-L-homoserine + L-Cysteine <=> L-Cystathionine + Succinate (R03260, EC 2.5.1.48). Catalysed by cystathionine gamma-synthase: AU40_22475.
Step 6: From the product of step 3: L-Homoserine => O-Phospho-L-homoserine. ATP + L-Homoserine <=> ADP + O-Phospho-L-homoserine (R01771, EC 2.7.1.39). Catalysed by homoserine kinase: AU40_25965.
Step 7: O-Phospho-L-homoserine => L-Cystathionine. Reaction R13363. No gene is listed for this step.
Step 8: L-Cystathionine => L-Homocysteine. L-Cystathionine + H2O <=> L-Homocysteine + Ammonia + Pyruvate (R01286, EC 4.4.1.13). Catalysed by cysteine-S-conjugate beta-lyase: AU40_17210; cysteine-S-conjugate beta-lyase: AU40_08680.
Step 9: L-Homocysteine => L-Methionine. 5-Methyltetrahydrofolate + L-Homocysteine <=> Tetrahydrofolate + L-Methionine (R00946, EC 2.1.1.13). Catalysed by 5-methyltetrahydrofolate--homocysteine methyltransferase: metH (AU40_22985). Alternatively: 5-Methyltetrahydropteroyltri-L-glutamate + L-Homocysteine <=> Tetrahydropteroyltri-L-glutamate + L-Methionine (R04405, EC 2.1.1.14). Catalysed by 5-methyltetrahydropteroyltriglutamate--homocysteine methyltransferase: AU40_21695.

[Reaction sequence 4]
Step 1: 5-Phospho-alpha-D-ribose 1-diphosphate => 1-(5-Phospho-D-ribosyl)-ATP. 1-(5-Phospho-D-ribosyl)-ATP + Diphosphate <=> ATP + 5-Phospho-alpha-D-ribose 1-diphosphate (R01071, EC 2.4.2.17). Catalysed by ATP phosphoribosyltransferase: hisG (AU40_11710).
Step 2: 1-(5-Phospho-D-ribosyl)-ATP => Phosphoribosyl-AMP. 1-(5-Phospho-D-ribosyl)-ATP + H2O <=> Phosphoribosyl-AMP + Diphosphate (R04035, EC 3.6.1.31). Catalysed by phosphoribosyl-AMP cyclohydrolase / phosphoribosyl-ATP pyrophosphohydrolase: AU40_11745.
Step 3: Phosphoribosyl-AMP => 5-(5-Phospho-D-ribosylaminoformimino)-1-(5-phosphoribosyl)-imidazole-4-carboxamide. Phosphoribosyl-AMP + H2O <=> 5-(5-Phospho-D-ribosylaminoformimino)-1-(5-phosphoribosyl)-imidazole-4-carboxamide (R04037, EC 3.5.4.19). Catalysed by phosphoribosyl-AMP cyclohydrolase / phosphoribosyl-ATP pyrophosphohydrolase: AU40_11745.
Step 4: 5-(5-Phospho-D-ribosylaminoformimino)-1-(5-phosphoribosyl)-imidazole-4-carboxamide <=> N-(5'-Phospho-D-1'-ribulosylformimino)-5-amino-1-(5''-phospho-D-ribosyl)-4-imidazolecarboxamide (R04640, EC 5.3.1.16). Catalysed by phosphoribosylformimino-5-aminoimidazole carboxamide ribotide isomerase: AU40_11735.
Step 5: N-(5'-Phospho-D-1'-ribulosylformimino)-5-amino-1-(5''-phospho-D-ribosyl)-4-imidazolecarboxamide => D-erythro-1-(Imidazol-4-yl)glycerol 3-phosphate. N-(5'-Phospho-D-1'-ribulosylformimino)-5-amino-1-(5''-phospho-D-ribosyl)-4-imidazolecarboxamide + L-Glutamine <=> D-erythro-1-(Imidazol-4-yl)glycerol 3-phosphate + 1-(5'-Phosphoribosyl)-5-amino-4-imidazolecarboxamide + L-Glutamate (R04558, EC 4.3.2.10). Catalysed by imidazole glycerol-phosphate synthase subunit HisF: AU40_11740; imidazole glycerol-phosphate synthase subunit HisH: hisH (AU40_11730).
Step 6: D-erythro-1-(Imidazol-4-yl)glycerol 3-phosphate => 3-(Imidazol-4-yl)-2-oxopropyl phosphate. D-erythro-1-(Imidazol-4-yl)glycerol 3-phosphate <=> 3-(Imidazol-4-yl)-2-oxopropyl phosphate + H2O (R03457, EC 4.2.1.19). Catalysed by imidazoleglycerol-phosphate dehydratase / histidinol-phosphatase: AU40_11725.
Step 7: 3-(Imidazol-4-yl)-2-oxopropyl phosphate => L-Histidinol phosphate. L-Histidinol phosphate + 2-Oxoglutarate <=> 3-(Imidazol-4-yl)-2-oxopropyl phosphate + L-Glutamate (R03243, EC 2.6.1.9). Catalysed by histidinol-phosphate aminotransferase: AU40_11720.
Step 8: L-Histidinol phosphate => L-Histidinol. L-Histidinol phosphate + H2O <=> L-Histidinol + Orthophosphate (R03013, EC 3.1.3.15). Catalysed by imidazoleglycerol-phosphate dehydratase / histidinol-phosphatase: AU40_11725.
Step 9: L-Histidinol => L-Histidinal. L-Histidinol + NAD+ <=> L-Histidinal + NADH + H+ (R03012, EC 1.1.1.23). Catalysed by histidinol dehydrogenase: hisD (AU40_11715).
Step 10: L-Histidinal => L-Histidine. L-Histidinal + H2O + NAD+ <=> L-Histidine + NADH + H+ (R01163, EC 1.1.1.23). Catalysed by histidinol dehydrogenase: hisD.

[Reaction sequence 5]
Step 1: Phosphoenolpyruvate + D-Erythrose 4-phosphate => 2-Dehydro-3-deoxy-D-arabino-heptonate 7-phosphate. Phosphoenolpyruvate + D-Erythrose 4-phosphate + H2O <=> 2-Dehydro-3-deoxy-D-arabino-heptonate 7-phosphate + Orthophosphate (R01826, EC 2.5.1.54). Catalysed by 3-deoxy-7-phosphoheptulonate synthase: AU40_04070, AU40_09815, AU40_14780.
Step 2: 2-Dehydro-3-deoxy-D-arabino-heptonate 7-phosphate => 3-Dehydroquinate. 2-Dehydro-3-deoxy-D-arabino-heptonate 7-phosphate <=> 3-Dehydroquinate + Orthophosphate (R03083, EC 4.2.3.4). Catalysed by 3-dehydroquinate synthase: aroB (AU40_19045).
Step 3: 3-Dehydroquinate => 3-Dehydroshikimate. 3-Dehydroquinate <=> 3-Dehydroshikimate + H2O (R03084, EC 4.2.1.10). Catalysed by 3-dehydroquinate dehydratase I: AU40_09740.
Step 4: 3-Dehydroshikimate => Shikimate. Shikimate + NADP+ <=> 3-Dehydroshikimate + NADPH + H+ (R02413, EC 1.1.1.25). Catalysed by shikimate dehydrogenase: AU40_18585, AU40_21130.
Step 5: Shikimate => Shikimate 3-phosphate. ATP + Shikimate <=> ADP + Shikimate 3-phosphate (R02412, EC 2.7.1.71). Catalysed by shikimate kinase: AU40_02100, aroK (AU40_19050).
Step 6: Shikimate 3-phosphate => 5-O-(1-Carboxyvinyl)-3-phosphoshikimate. Phosphoenolpyruvate + Shikimate 3-phosphate <=> Orthophosphate + 5-O-(1-Carboxyvinyl)-3-phosphoshikimate (R03460, EC 2.5.1.19). Catalysed by 3-phosphoshikimate 1-carboxyvinyltransferase: AU40_05095.
Step 7: 5-O-(1-Carboxyvinyl)-3-phosphoshikimate => Chorismate. 5-O-(1-Carboxyvinyl)-3-phosphoshikimate <=> Chorismate + Orthophosphate (R01714, EC 4.2.3.5). Catalysed by chorismate synthase: AU40_13400.

[Reaction sequence 6]
Step 1: Chorismate => Anthranilate. Chorismate + Ammonia <=> Anthranilate + Pyruvate + H2O (R00985, EC 4.1.3.27). Catalysed by anthranilate synthase component I: AU40_07605; anthranilate synthase/phosphoribosyltransferase: AU40_07600. Alternatively: Chorismate + L-Glutamine <=> Anthranilate + Pyruvate + L-Glutamate (R00986, EC 4.1.3.27). Catalysed by anthranilate synthase component I: AU40_07605; anthranilate synthase/phosphoribosyltransferase: AU40_07600.
Step 2: Anthranilate => N-(5-Phospho-D-ribosyl)anthranilate. N-(5-Phospho-D-ribosyl)anthranilate + Diphosphate <=> Anthranilate + 5-Phospho-alpha-D-ribose 1-diphosphate (R01073, EC 2.4.2.18). Catalysed by anthranilate synthase/phosphoribosyltransferase: AU40_07600.
Step 3: N-(5-Phospho-D-ribosyl)anthranilate <=> 1-(2-Carboxyphenylamino)-1-deoxy-D-ribulose 5-phosphate (R03509, EC 5.3.1.24). Catalysed by indole-3-glycerol phosphate synthase / phosphoribosylanthranilate isomerase: AU40_07595.
Step 4: 1-(2-Carboxyphenylamino)-1-deoxy-D-ribulose 5-phosphate => Indoleglycerol phosphate. 1-(2-Carboxyphenylamino)-1-deoxy-D-ribulose 5-phosphate <=> Indoleglycerol phosphate + CO2 + H2O (R03508, EC 4.1.1.48). Catalysed by indole-3-glycerol phosphate synthase / phosphoribosylanthranilate isomerase: AU40_07595.
Step 5: Indoleglycerol phosphate => L-Tryptophan. L-Serine + Indoleglycerol phosphate <=> L-Tryptophan + D-Glyceraldehyde 3-phosphate + H2O (R02722, EC 4.2.1.20). Catalysed by tryptophan synthase alpha chain: AU40_07585; tryptophan synthase beta chain: AU40_07590.

[Reaction sequence 7]
Step 1: Glycerone phosphate <=> D-Glyceraldehyde 3-phosphate. D-Glyceraldehyde 3-phosphate <=> Glycerone phosphate (R01015, EC 5.3.1.1). Catalysed by triosephosphate isomerase (TIM): AU40_22350.
Step 2: D-Glyceraldehyde 3-phosphate <=> 3-Phospho-D-glyceroyl phosphate. D-Glyceraldehyde 3-phosphate + Orthophosphate + NAD+ <=> 3-Phospho-D-glyceroyl phosphate + NADH + H+ (R01061, EC 1.2.1.12). Catalysed by glyceraldehyde 3-phosphate dehydrogenase (phosphorylating): AU40_10185.
Step 3: 3-Phospho-D-glyceroyl phosphate <=> 3-Phospho-D-glycerate. ATP + 3-Phospho-D-glycerate <=> ADP + 3-Phospho-D-glyceroyl phosphate (R01512, EC 2.7.2.3). Catalysed by phosphoglycerate kinase: AU40_16695.
Step 4: 3-Phospho-D-glycerate <=> 2-Phospho-D-glycerate. 2-Phospho-D-glycerate <=> 3-Phospho-D-glycerate (R01518, EC 5.4.2.11, 5.4.2.12). Catalysed by 2,3-bisphosphoglycerate-dependent phosphoglycerate mutase: gpmA (AU40_04130); 2,3-bisphosphoglycerate-independent phosphoglycerate mutase: AU40_20290; 2,3-bisphosphoglycerate-dependent phosphoglycerate mutase: AU40_25075.
Step 5: 2-Phospho-D-glycerate <=> Phosphoenolpyruvate. 2-Phospho-D-glycerate <=> Phosphoenolpyruvate + H2O (R00658, EC 4.2.1.11). Catalysed by enolase 1/2/3: eno (AU40_15965).
Step 6: Phosphoenolpyruvate => Pyruvate. ATP + Pyruvate <=> ADP + Phosphoenolpyruvate (R00200, EC 2.7.1.40). Catalysed by pyruvate kinase: AU40_06480, AU40_09635.

[Reaction sequence 8]
Step 1: L-Glutamate => N-Acetyl-L-glutamate. Acetyl-CoA + L-Glutamate <=> CoA + N-Acetyl-L-glutamate (R00259, EC 2.3.1.1). Catalysed by amino-acid N-acetyltransferase: AU40_16215.
Step 2: N-Acetyl-L-glutamate => N-Acetyl-L-glutamate 5-phosphate. ATP + N-Acetyl-L-glutamate <=> ADP + N-Acetyl-L-glutamate 5-phosphate (R02649, EC 2.7.2.8). Catalysed by acetylglutamate kinase: AU40_22615.
Step 3: N-Acetyl-L-glutamate 5-phosphate => N-Acetyl-L-glutamate 5-semialdehyde. N-Acetyl-L-glutamate 5-semialdehyde + Orthophosphate + NADP+ <=> N-Acetyl-L-glutamate 5-phosphate + NADPH + H+ (R03443, EC 1.2.1.38). Catalysed by N-acetyl-gamma-glutamyl-phosphate reductase: AU40_22610.
Step 4: N-Acetyl-L-glutamate 5-semialdehyde => N-Acetylornithine. N-Acetylornithine + 2-Oxoglutarate <=> N-Acetyl-L-glutamate 5-semialdehyde + L-Glutamate (R02283, EC 2.6.1.11). Catalysed by acetylornithine/N-succinyldiaminopimelate aminotransferase: argD.
Step 5: N-Acetylornithine => L-Ornithine. N-Acetylornithine + H2O <=> Acetate + L-Ornithine (R00669, EC 3.5.1.16). Catalysed by acetylornithine deacetylase: AU40_22605.

[Reaction sequence 9]
Step 1: D-Fructose 6-phosphate + D-Glyceraldehyde 3-phosphate <=> D-Erythrose 4-phosphate + D-Xylulose 5-phosphate (R01067, EC 2.2.1.1). Catalysed by transketolase: AU40_13160, AU40_13165, AU40_13960, AU40_16730.
Step 2: D-Erythrose 4-phosphate + D-Fructose 6-phosphate <=> Sedoheptulose 7-phosphate + D-Glyceraldehyde 3-phosphate. Sedoheptulose 7-phosphate + D-Glyceraldehyde 3-phosphate <=> D-Erythrose 4-phosphate + D-Fructose 6-phosphate (R08575, EC 2.2.1.2). Catalysed by transaldolase: AU40_00025, AU40_13955.
Step 3: Sedoheptulose 7-phosphate + D-Glyceraldehyde 3-phosphate <=> D-Ribose 5-phosphate + D-Xylulose 5-phosphate (R01641, EC 2.2.1.1). Catalysed by transketolase: AU40_13160, AU40_13165, AU40_13960, AU40_16730.
Step 4: D-Xylulose 5-phosphate <=> D-Ribulose 5-phosphate. D-Ribulose 5-phosphate <=> D-Xylulose 5-phosphate (R01529, EC 5.1.3.1). Catalysed by ribulose-phosphate 3-epimerase: AU40_19030, AU40_22345.
Step 5: D-Ribulose 5-phosphate <=> D-Ribose 5-phosphate. D-Ribose 5-phosphate <=> D-Ribulose 5-phosphate (R01056, EC 5.3.1.6). Catalysed by ribose 5-phosphate isomerase A: AU40_16650.

[Reaction sequence 10]
Step 1: 3-Phospho-D-glycerate <=> 3-Phosphonooxypyruvate. 3-Phospho-D-glycerate + NAD+ <=> 3-Phosphonooxypyruvate + NADH + H+ (R01513, EC 1.1.1.95). Catalysed by D-3-phosphoglycerate dehydrogenase / 2-oxoglutarate reductase: AU40_16640.
Step 2: 3-Phosphonooxypyruvate <=> O-Phospho-L-serine. O-Phospho-L-serine + 2-Oxoglutarate <=> 3-Phosphonooxypyruvate + L-Glutamate (R04173, EC 2.6.1.52). Catalysed by phosphoserine aminotransferase: AU40_05085.
Step 3: O-Phospho-L-serine => L-Serine. O-Phospho-L-serine + H2O <=> L-Serine + Orthophosphate (R00582, EC 3.1.3.3). Catalysed by phosphoserine phosphatase: serB (AU40_25030).

[Reaction sequence 11]
Step 1: Chorismate <=> Prephenate (R01715, EC 5.4.99.5). Catalysed by chorismate mutase: AU40_10315; chorismate mutase / prephenate dehydratase: pheA (AU40_14765); chorismate mutase / prephenate dehydrogenase: tyrA (AU40_14775).
Step 2: Prephenate => Phenylpyruvate. Prephenate <=> Phenylpyruvate + H2O + CO2 (R01373, EC 4.2.1.51). Catalysed by chorismate mutase / prephenate dehydratase: pheA.
Step 3: Phenylpyruvate => L-Phenylalanine. L-Phenylalanine + 2-Oxoglutarate <=> Phenylpyruvate + L-Glutamate (R00694, EC 2.6.1.1, 2.6.1.57, 2.6.1.9). Catalysed by aspartate aminotransferase: AU40_05205; histidinol-phosphate aminotransferase: AU40_11720; aromatic-amino-acid transaminase: AU40_23225.

[Reaction sequence 12]
Step 1: Chorismate => Prephenate. Reaction R01715 (AU40_10315, pheA, tyrA), as in step 1 of reaction sequence 11.
Step 2: Prephenate => 3-(4-Hydroxyphenyl)pyruvate. Prephenate + NAD+ <=> 3-(4-Hydroxyphenyl)pyruvate + CO2 + NADH + H+ (R01728, EC 1.3.1.12). Catalysed by chorismate mutase / prephenate dehydrogenase: tyrA.
Step 3: 3-(4-Hydroxyphenyl)pyruvate => L-Tyrosine. L-Tyrosine + 2-Oxoglutarate <=> 3-(4-Hydroxyphenyl)pyruvate + L-Glutamate (R00734, EC 2.6.1.1, 2.6.1.57, 2.6.1.9). Catalysed by aspartate aminotransferase: AU40_05205; histidinol-phosphate aminotransferase: AU40_11720; aromatic-amino-acid transaminase: AU40_23225.

[Reaction sequence 13]
Step 1: Oxaloacetate + Acetyl-CoA => Citrate. Citrate + CoA <=> Acetyl-CoA + H2O + Oxaloacetate (R00351, EC 2.3.3.1, 2.3.3.5). Catalysed by citrate synthase: gltA (AU40_03890); 2-methylcitrate synthase: AU40_01995.
Step 2: Citrate => Isocitrate. Citrate <=> cis-Aconitate + H2O (R01325, EC 4.2.1.3). Catalysed by aconitate hydratase 2 / 2-methylisocitrate dehydratase: AU40_00950; aconitate hydratase A / 2-methylisocitrate dehydratase: AU40_07680. Then: Isocitrate <=> cis-Aconitate + H2O (R01900, EC 4.2.1.3). Catalysed by aconitate hydratase 2 / 2-methylisocitrate dehydratase: AU40_00950; aconitate hydratase A / 2-methylisocitrate dehydratase: AU40_07680. Alternatively: Citrate <=> Isocitrate (R01324, EC 4.2.1.3). Catalysed by aconitate hydratase 2 / 2-methylisocitrate dehydratase: AU40_00950; aconitate hydratase A / 2-methylisocitrate dehydratase: AU40_07680.
Step 3: Isocitrate => 2-Oxoglutarate. Isocitrate + NADP+ <=> Oxalosuccinate + NADPH + H+ (R01899, EC 1.1.1.42). Catalysed by isocitrate dehydrogenase: AU40_10480. Then: Oxalosuccinate <=> 2-Oxoglutarate + CO2 (R00268, EC 1.1.1.42). Catalysed by isocitrate dehydrogenase: AU40_10480. Alternatively: Isocitrate + NADP+ <=> 2-Oxoglutarate + CO2 + NADPH + H+ (R00267, EC 1.1.1.42). Catalysed by isocitrate dehydrogenase: AU40_10480.

[Reaction sequence 14]
Step 1: L-Glutamate => L-Glutamyl 5-phosphate. ATP + L-Glutamate <=> ADP + L-Glutamyl 5-phosphate (R00239, EC 2.7.2.11). Catalysed by glutamate 5-kinase: AU40_01745.
Step 2: L-Glutamyl 5-phosphate => L-Glutamate 5-semialdehyde. L-Glutamate 5-semialdehyde + Orthophosphate + NADP+ <=> L-Glutamyl 5-phosphate + NADPH + H+ (R03313, EC 1.2.1.41). Catalysed by glutamate-5-semialdehyde dehydrogenase: AU40_01750.
Step 3: L-Glutamate 5-semialdehyde => (S)-1-Pyrroline-5-carboxylate. L-Glutamate 5-semialdehyde <=> (S)-1-Pyrroline-5-carboxylate + H2O (R03314). Non-enzymatic.
Step 4: (S)-1-Pyrroline-5-carboxylate => L-Proline. L-Proline + NADP+ <=> (S)-1-Pyrroline-5-carboxylate + NADPH + H+ (R01251, EC 1.5.1.2). Catalysed by pyrroline-5-carboxylate reductase: AU40_02090.

[Reaction sequence 15]
Step 1: Carbamoyl phosphate + L-Ornithine => L-Citrulline. Carbamoyl phosphate + L-Ornithine <=> Orthophosphate + L-Citrulline (R01398, EC 2.1.3.3). Catalysed by ornithine carbamoyltransferase: AU40_24325, AU40_24345.
Step 2: L-Citrulline + L-Aspartate => N-(L-Arginino)succinate. ATP + L-Citrulline + L-Aspartate <=> AMP + Diphosphate + N-(L-Arginino)succinate (R01954, EC 6.3.4.5). Catalysed by argininosuccinate synthase: AU40_17925.
Step 3: N-(L-Arginino)succinate => L-Arginine + Fumarate. N-(L-Arginino)succinate <=> Fumarate + L-Arginine (R01086, EC 4.3.2.1). Catalysed by argininosuccinate lyase: AU40_22620.

[Reaction sequence 16]
Step 1: L-Serine => O-Acetyl-L-serine. L-Serine + Acetyl-CoA <=> O-Acetyl-L-serine + CoA (R00586, EC 2.3.1.30). Catalysed by serine O-acetyltransferase: cysE (AU40_20255).
Step 2: O-Acetyl-L-serine + Hydrogen sulfide => L-Cysteine. O-Acetyl-L-serine + Hydrogen sulfide <=> L-Cysteine + Acetate (R00897, EC 2.5.1.47). Catalysed by cysteine synthase: AU40_02485, AU40_13725.

[Reaction sequence 17 (genes listed for only part of it)]
Step 1: Pyruvate => (R)-2-Methylmalate. Reaction R07399. No gene is listed for this step.
Step 2: (R)-2-Methylmalate => 2-Methylmaleate. (R)-2-Methylmalate <=> 2-Methylmaleate + H2O (R03896, EC 4.2.1.35). Catalysed by 3-isopropylmalate/(R)-2-methylmalate dehydratase large subunit: AU40_00645, AU40_01795; 3-isopropylmalate/(R)-2-methylmalate dehydratase small subunit: leuD (AU40_00640), AU40_01800.
Step 3: 2-Methylmaleate => D-erythro-3-Methylmalate. 2-Methylmaleate + H2O <=> D-erythro-3-Methylmalate (R03898, EC 4.2.1.35). Catalysed by 3-isopropylmalate/(R)-2-methylmalate dehydratase large subunit: AU40_00645, AU40_01795; 3-isopropylmalate/(R)-2-methylmalate dehydratase small subunit: leuD, AU40_01800.
Step 4: D-erythro-3-Methylmalate => 2-Oxobutanoate. 2-Oxobutanoate + CO2 + NADH + H+ <=> D-erythro-3-Methylmalate + NAD+ (R00994, EC 1.1.1.85). Catalysed by 3-isopropylmalate dehydrogenase: AU40_00650.

[Reaction sequence 18 (genes listed for only part of it)]
Step 1: L-Methionine => S-Adenosyl-L-methionine. Orthophosphate + Diphosphate + S-Adenosyl-L-methionine <=> ATP + L-Methionine + H2O (R00177, EC 2.5.1.6). Catalysed by S-adenosylmethionine synthetase: AU40_16815.
Step 2: S-Adenosyl-L-methionine => S-Adenosyl-L-homocysteine. Reaction R10404. No gene is listed for this step.
Step 3: S-Adenosyl-L-homocysteine => S-Ribosyl-L-homocysteine. S-Adenosyl-L-homocysteine + H2O <=> S-Ribosyl-L-homocysteine + Adenine (R00194, EC 3.2.2.9). Catalysed by adenosylhomocysteine nucleosidase: AU40_01215.
Step 4: S-Ribosyl-L-homocysteine => L-Homocysteine. S-Ribosyl-L-homocysteine <=> (S)-4,5-Dihydroxypentane-2,3-dione + L-Homocysteine (R01291, EC 4.4.1.21). Catalysed by S-ribosylhomocysteine lyase: AU40_15205.
Step 5: L-Homocysteine => L-Cystathionine. Reaction R10305. No gene is listed for this step.
Step 6: L-Cystathionine => L-Cysteine. Reaction R01001. No gene is listed for this step.

[Reaction sequence 19 (genes listed for only part of it)]
Step 1: D-Ribulose 5-phosphate + Formaldehyde <=> D-arabino-Hex-3-ulose 6-phosphate. Reaction R05338. No gene is listed for this step.
Step 2: D-arabino-Hex-3-ulose 6-phosphate <=> D-Fructose 6-phosphate. Reaction R05339. No gene is listed for this step.
Step 3: D-Fructose 6-phosphate <=> D-Fructose 1,6-bisphosphate. ATP + D-Fructose 6-phosphate <=> ADP + D-Fructose 1,6-bisphosphate (R00756, EC 2.7.1.11). Catalysed by 6-phosphofructokinase 1: AU40_22255; 6-phosphofructokinase 2: AU40_09930.
Step 4: D-Fructose 1,6-bisphosphate <=> D-Glyceraldehyde 3-phosphate. D-Fructose 1,6-bisphosphate <=> Glycerone phosphate + D-Glyceraldehyde 3-phosphate (R01068, EC 4.1.2.13). Catalysed by fructose-bisphosphate aldolase, class II: AU40_16690; fructose-bisphosphate aldolase, class I: AU40_12075.

[Further reactions]
  N-Acetyl-L-citrulline => L-Citrulline. N-Acetyl-L-citrulline + H2O <=> Acetate + L-Citrulline (R09107, EC 3.5.1.16). Catalysed by acetylornithine deacetylase: AU40_22605.
  L-Threonine => 2-Oxobutanoate. L-Threonine <=> 2-Oxobutanoate + Ammonia (R00996, EC 4.3.1.19). Catalysed by threonine dehydratase: AU40_17695, AU40_21370.
  O-Phospho-L-homoserine => L-Threonine. O-Phospho-L-homoserine + H2O <=> L-Threonine + Orthophosphate (R01466, EC 4.2.3.1). Catalysed by threonine synthase: AU40_00010.
  Prephenate => L-Arogenate. Oxaloacetate + L-Arogenate <=> L-Aspartate + Prephenate (R01731, EC 2.6.1.57). Catalysed by aromatic-amino-acid transaminase: AU40_23225.
  L-Arogenate => L-Phenylalanine. L-Arogenate <=> L-Phenylalanine + H2O + CO2 (R00691, EC 4.2.1.51). Catalysed by chorismate mutase / prephenate dehydratase: pheA.
  D-Ribose 5-phosphate => 5-Phospho-alpha-D-ribose 1-diphosphate. ATP + D-Ribose 5-phosphate <=> AMP + 5-Phospho-alpha-D-ribose 1-diphosphate (R01049, EC 2.7.6.1). Catalysed by ribose-phosphate pyrophosphokinase: AU40_07285.
  3-Methyl-2-oxobutanoic acid => alpha-Isopropylmalate. alpha-Isopropylmalate + CoA <=> Acetyl-CoA + 3-Methyl-2-oxobutanoic acid + H2O (R01213, EC 2.3.3.13). Catalysed by 2-isopropylmalate synthase: AU40_00655.
  alpha-Isopropylmalate => (2R,3S)-3-Isopropylmalate. (2R,3S)-3-Isopropylmalate <=> alpha-Isopropylmalate (R10170, EC 4.2.1.33). Catalysed by 3-isopropylmalate/(R)-2-methylmalate dehydratase large subunit: AU40_00645, AU40_01795; 3-isopropylmalate/(R)-2-methylmalate dehydratase small subunit: leuD, AU40_01800.
  (2R,3S)-3-Isopropylmalate => 4-Methyl-2-oxopentanoate. (2R,3S)-3-Isopropylmalate + NAD+ <=> 4-Methyl-2-oxopentanoate + CO2 + NADH + H+ (R10052, EC 1.1.1.85). Catalysed by 3-isopropylmalate dehydrogenase: AU40_00650.
  L-Aspartate <=> Oxaloacetate. L-Aspartate + 2-Oxoglutarate <=> Oxaloacetate + L-Glutamate (R00355, EC 2.6.1.1). Catalysed by aspartate aminotransferase: AU40_05205.
  L-Aspartate => L-Asparagine. ATP + L-Aspartate + Ammonia <=> AMP + Diphosphate + L-Asparagine (R00483, EC 6.3.1.1). Catalysed by aspartate--ammonia ligase: AU40_21240.
  L-Aspartate => L-Asparagine. ATP + L-Aspartate + L-Glutamine + H2O <=> AMP + Diphosphate + L-Asparagine + L-Glutamate (R00578, EC 6.3.5.4). Catalysed by asparagine synthase (glutamine-hydrolysing): asnB (AU40_03660).
  L-Glutamate => L-Glutamine. ATP + L-Glutamate + Ammonia <=> ADP + Orthophosphate + L-Glutamine (R00253, EC 6.3.1.2). Catalysed by glutamine synthetase: glnA (AU40_21940).
  L-Glutamine => L-Glutamate. 2 L-Glutamate + NADP+ <=> L-Glutamine + 2-Oxoglutarate + NADPH + H+ (R00114, EC 1.4.1.13). Catalysed by glutamate synthase (NADPH) large chain: gltB (AU40_18155); glutamate synthase (NADPH) small chain: AU40_18160.
  L-Threonine <=> Glycine. L-Threonine <=> Glycine + Acetaldehyde (R00751, EC 4.1.2.48). Catalysed by threonine aldolase: AU40_04845.
  Glycine <=> L-Serine. 5,10-Methylenetetrahydrofolate + Glycine + H2O <=> Tetrahydrofolate + L-Serine (R00945, EC 2.1.2.1). Catalysed by glycine hydroxymethyltransferase: AU40_14445, glyA (AU40_22510).
  L-Serine => Pyruvate. L-Serine <=> Pyruvate + Ammonia (R00220, EC 4.3.1.17, 4.3.1.19). Catalysed by L-serine dehydratase: AU40_07025, AU40_12385, AU40_16095, AU40_17675; threonine dehydratase: AU40_17695, AU40_21370.
  2-Oxoglutarate <=> L-Glutamate. L-Alanine + 2-Oxoglutarate <=> Pyruvate + L-Glutamate (R00258, EC 2.6.1.2). Catalysed by alanine-synthesizing transaminase: AU40_13105.
  (S)-1-Pyrroline-5-carboxylate => L-Proline. L-Proline + NAD+ <=> (S)-1-Pyrroline-5-carboxylate + NADH + H+ (R01248, EC 1.5.1.2). Catalysed by pyrroline-5-carboxylate reductase: AU40_02090.
  O-Phospho-L-serine => L-Cysteine. O-Phospho-L-serine + Hydrogen sulfide <=> L-Cysteine + Orthophosphate (R07274, EC 2.5.1.47). Catalysed by cysteine synthase: AU40_02485, AU40_13725.
  O-Acetyl-L-serine => S-Sulfo-L-cysteine. O-Acetyl-L-serine + Thiosulfate <=> S-Sulfo-L-cysteine + Acetate (R03132, EC 2.5.1.144). Catalysed by S-sulfo-L-cysteine synthase (O-acetyl-L-serine-dependent): cysM (AU40_13785).
  L-Histidinol => L-Histidine. L-Histidinol + 2 NAD+ + H2O <=> L-Histidine + 2 NADH + 2 H+ (R01158, EC 1.1.1.23). Catalysed by histidinol dehydrogenase: hisD.
  L-Leucine <=> 4-Methyl-2-oxopentanoate. L-Leucine + 2-Oxoglutarate <=> 4-Methyl-2-oxopentanoate + L-Glutamate (R01090, EC 2.6.1.42). Catalysed by branched-chain amino acid aminotransferase: AU40_21360.

Name of this pathway: Biosynthesis of amino acids - Salmonella enterica subsp. enterica serovar Enteritidis EC20090531
KEGG pathway senq01230
Class: Pathway map

This map presents a modular architecture of the biosynthesis pathways of twenty amino acids, which may be viewed as consisting of the core part and its extensions. The core part is the KEGG module for conversion of three-carbon compounds from glyceraldehyde-3P to pyruvate, together with the pathways around serine and glycine. This KEGG module is the most conserved one in the KEGG MODULE database and is found in almost all the completely sequenced genomes. The extensions are the pathways containing the reaction modules RM001, RM033, RM032, and RM002 for biosynthesis of branched-chain amino acids (left) and basic amino acids (bottom), and the pathways for biosynthesis of histidine and aromatic amino acids (top right). It is interesting to note that the so-called essential amino acids that cannot be synthesized in human and other organisms generally appear in these extensions. Furthermore, the bottom extension of basic amino acids appears to be most divergent containing multiple pathways for lysine biosynthesis and multiple gene sets for arginine biosynthesis.

[Modules complete in this genome]
  Valine/isoleucine biosynthesis, pyruvate => valine / 2-oxobutanoate => isoleucine (M00019)
  Serine biosynthesis, glycerate-3P => serine (M00020)
  Cysteine biosynthesis, serine => cysteine (M00021)
  Shikimate pathway, phosphoenolpyruvate + erythrose-4P => chorismate (M00022)
  Tryptophan biosynthesis, chorismate => tryptophan (M00023)
  Phenylalanine biosynthesis, chorismate => phenylpyruvate => phenylalanine (M00024)
  Tyrosine biosynthesis, chorismate => HPP => tyrosine (M00025)
  Histidine biosynthesis, PRPP => histidine (M00026)
  Ornithine biosynthesis, glutamate => ornithine (M00028)
  Citrate cycle, first carbon oxidation, oxaloacetate => 2-oxoglutarate (M00010)
  Glycolysis, core module involving three-carbon compounds (M00002)
  PRPP biosynthesis, ribose-5P => PRPP (M00005)
  Pentose phosphate pathway, non-oxidative phase, fructose-6P => ribose-5P (M00007)
  Proline biosynthesis, glutamate => proline (M00015)
  Lysine biosynthesis, succinyl-DAP pathway, aspartate => lysine (M00016)
  Methionine biosynthesis, aspartate => homoserine => methionine (M00017)
  Threonine biosynthesis, aspartate => homoserine => threonine (M00018)
  Isoleucine biosynthesis, threonine => 2-oxobutanoate => isoleucine (M00570)
  Leucine biosynthesis, 2-oxoisovalerate => 2-oxoisocaproate (M00432)
  Arginine biosynthesis, ornithine => arginine (M00844)
